One subsystem of S1SBMLmodel (Benjamin-Reyes-S/MitoCore-curation-workflow), a genome-scale metabolic model of Homo sapiens: 3 reactions and 10 genes.

1. HEX1 ATP + alpha-D-Glucose --> ADP + alpha-D-Glucose 6-phosphate, EC 2.7.1.1, 2.7.1.2, 2.7.1.4, 2.7.1.55, 2.7.1.59, 2.7.1.60
   ATP + D-Glucose → H + ADP + D-Glucose 6-phosphate  (cytosol)
   Genes: HK1 or HK2 or HK3 or GCK or HKDC1

2. PFK ATP + beta-D-Fructose 6-phosphate --> ADP + beta-D-Fructose 1,6-bisphosphate, EC 2.7.1.11
   ATP + D-Fructose 6-phosphate → H + ADP + D-Fructose 1,6-bisphosphate  (cytosol)
   Genes: PFKM or PFKP or PFKL

3. r0122  GDP + Phosphoenolpyruvate --> GTP + Pyruvate, EC 2.7.1.40
   H + Phosphoenolpyruvate + GDP → Pyruvate + GTP  (cytosol)
   Genes: PKM or PKLR

Genes: HK1, HK2, HK3, GCK, HKDC1, PFKM, PFKP, PFKL, PKM, PKLR

Subsystem: Glycolysis